Cardiolipin Biosynthesis CL(20:4(5Z,8Z,11Z,14Z)/20:4(5Z,8Z,11Z,14Z)/18:2(9Z,12Z)/18:0) (SMP0250569)

Organism: Homo sapiens
Category: Metabolite Pathway / Metabolic

Description
Cardiolipin (CL) is an important component of the inner mitochondrial membrane where it constitutes about 20% of the total lipid composition. It is essential for the optimal function of numerous enzymes that are involved in mitochondrial energy metabolism (Wikipedia). Cardiolipin biosynthesis occurs mainly in the mitochondria, but there also exists an alternative synthesis route for CDP-diacylglycerol that takes place in the endoplasmic reticulum. This second route may supplement this pathway. All membrane-localized enzymes are coloured dark green in the image. First, dihydroxyacetone phosphate (or glycerone phosphate) from glycolysis is used by the cytosolic enzyme glycerol-3-phosphate dehydrogenase [NAD(+)] to synthesize sn-glycerol 3-phosphate. Second, the mitochondrial outer membrane enzyme glycerol-3-phosphate acyltransferase esterifies an acyl-group to the sn-1 position of sn-glycerol 3-phosphate to form 1-acyl-sn-glycerol 3-phosphate (lysophosphatidic acid or LPA). Third, the enzyme 1-acyl-sn-glycerol-3-phosphate acyltransferase converts LPA into phosphatidic acid (PA or 1,2-diacyl-sn-glycerol 3-phosphate) by esterifying an acyl-group to the sn-2 position of the glycerol backbone. PA is then transferred to the inner mitochondrial membrane to continue cardiolipin synthesis. Fourth, magnesium-dependent phosphatidate cytidylyltransferase catalyzes the conversion of PA into CDP-diacylglycerol. Fifth, CDP-diacylglycerol--glycerol-3-phosphate 3-phosphatidyltransferase synthesizes phosphatidylglycerophosphate (PGP). Sixth, phosphatidylglycerophosphatase and protein-tyrosine phosphatase dephosphorylates PGP to form phosphatidylglycerol (PG). Last, cardiolipin synthase catalyzes the synthesis of cardiolipin by transferring a phosphatidyl group from a second CDP-diacylglycerol to PG. It requires a divalent metal cation cofactor.

Proteins
Glycerol-3-phosphate dehydrogenase [NAD(+)], cytoplasmic (GPD1, P21695); 1-Acyl-sn-glycerol-3-phosphate acyltransferase epsilon (AGPAT5, Q9NUQ2); Phosphatidate cytidylyltransferase 2 (CDS2, O95674); CDP-diacylglycerol--glycerol-3-phosphate 3-phosphatidyltransferase, mitochondrial (PGS1, Q32NB8); Phosphatidylglycerophosphatase and protein-tyrosine phosphatase 1 (PTPMT1, Q8WUK0); Cardiolipin synthase (CRLS1, Q9UJA2); Glycerol-3-phosphate acyltransferase

Genes in the diagram
GPAM

Metabolites
Arachidonyl-CoA; CDP-DG(18:2(9Z,12Z)/18:0); CDP-DG(20:4(5Z,8Z,11Z,14Z)/20:4(5Z,8Z,11Z,14Z)); Coenzyme A; Cytidine monophosphate; Cytidine triphosphate; Dihydroxyacetone phosphate; Glycerol 3-phosphate; Hydrogen Ion; LysoPA(20:4(5Z,8Z,11Z,14Z)/0:0); NAD; NADH; PA(20:4(5Z,8Z,11Z,14Z)/20:4(5Z,8Z,11Z,14Z)); PG(16:0/16:0); PGP(20:4(5Z,8Z,11Z,14Z)/20:4(5Z,8Z,11Z,14Z)); Phosphate; Pyrophosphate; Water

Reactions among these elements
1. Dihydroxyacetone phosphate + NADH => Glycerol 3-phosphate + NAD; catalysed by Glycerol-3-phosphate dehydrogenase [NAD(+)], cytoplasmic (GPD1)
2. Arachidonyl-CoA + Glycerol 3-phosphate => Coenzyme A + LysoPA(20:4(5Z,8Z,11Z,14Z)/0:0); catalysed by Glycerol-3-phosphate acyltransferase (GPAM)
3. LysoPA(20:4(5Z,8Z,11Z,14Z)/0:0) + Arachidonyl-CoA => PA(20:4(5Z,8Z,11Z,14Z)/20:4(5Z,8Z,11Z,14Z)) + Coenzyme A; catalysed by 1-Acyl-sn-glycerol-3-phosphate acyltransferase epsilon (AGPAT5)
4. Cytidine triphosphate + PA(20:4(5Z,8Z,11Z,14Z)/20:4(5Z,8Z,11Z,14Z)) => Pyrophosphate + CDP-DG(20:4(5Z,8Z,11Z,14Z)/20:4(5Z,8Z,11Z,14Z)); catalysed by Phosphatidate cytidylyltransferase 2 (CDS2)
5. CDP-DG(20:4(5Z,8Z,11Z,14Z)/20:4(5Z,8Z,11Z,14Z)) + Glycerol 3-phosphate => PGP(20:4(5Z,8Z,11Z,14Z)/20:4(5Z,8Z,11Z,14Z)) + Cytidine monophosphate; catalysed by CDP-diacylglycerol--glycerol-3-phosphate 3-phosphatidyltransferase, mitochondrial (PGS1)

References
PMID 16678169, PMID 21173190, PMID 22409430, PMID 16460752, PMID 24549054, PMID 7772607, PMID 14702039, PMID 17974005